A KEGG organism pathway
Organism: Allobaculum sp. Allo2 (Prokaryotes > Bacteria > other Bacillota > Allobaculum)
Projected from a reference pathway through KEGG orthologs, so not all of it need apply to this organism.
Only part of this genome's gene assignments is listed here.

Reactions:
- Acetyl-CoA <=> Acetoacetyl-CoA. 2 Acetyl-CoA <=> CoA + Acetoacetyl-CoA (R00238, EC 2.3.1.9). Catalysed by acetyl-CoA C-acetyltransferase: KWG61_10200.
- Isopentenyl diphosphate <=> Dimethylallyl diphosphate (R01123, EC 5.3.3.2). Catalysed by isopentenyl-diphosphate Delta-isomerase: idi (KWG61_03070).
- 5-(5-Phospho-D-ribosylaminoformimino)-1-(5-phosphoribosyl)-imidazole-4-carboxamide <=> N-(5'-Phospho-D-1'-ribulosylformimino)-5-amino-1-(5''-phospho-D-ribosyl)-4-imidazolecarboxamide (R04640, EC 5.3.1.16). Catalysed by phosphoribosylformimino-5-aminoimidazole carboxamide ribotide isomerase: hisA (KWG61_11940).
- N-(5'-Phospho-D-1'-ribulosylformimino)-5-amino-1-(5''-phospho-D-ribosyl)-4-imidazolecarboxamide <=> D-erythro-1-(Imidazol-4-yl)glycerol 3-phosphate. N-(5'-Phospho-D-1'-ribulosylformimino)-5-amino-1-(5''-phospho-D-ribosyl)-4-imidazolecarboxamide + L-Glutamine <=> D-erythro-1-(Imidazol-4-yl)glycerol 3-phosphate + 1-(5'-Phosphoribosyl)-5-amino-4-imidazolecarboxamide + L-Glutamate (R04558, EC 4.3.2.10). Catalysed by imidazole glycerol-phosphate synthase subunit HisH: hisH (KWG61_11945).
- Riboflavin <=> FMN. ATP + Riboflavin <=> ADP + FMN (R00549, EC 2.7.1.26). Catalysed by riboflavin kinase / FMN adenylyltransferase: ribF (KWG61_10020).
- FMN <=> FAD. ATP + FMN <=> Diphosphate + FAD (R00161, EC 2.7.7.2). Catalysed by riboflavin kinase / FMN adenylyltransferase: ribF.
- (2S,4S)-4-Hydroxy-2,3,4,5-tetrahydrodipicolinate <=> 2,3,4,5-Tetrahydrodipicolinate. 2,3,4,5-Tetrahydrodipicolinate + NAD+ + H2O <=> (2S,4S)-4-Hydroxy-2,3,4,5-tetrahydrodipicolinate + NADH + H+ (R04198, EC 1.17.1.8). Catalysed by 4-hydroxy-tetrahydrodipicolinate reductase: dapB (KWG61_04400).
- (2S,4S)-4-Hydroxy-2,3,4,5-tetrahydrodipicolinate <=> 2,3,4,5-Tetrahydrodipicolinate. 2,3,4,5-Tetrahydrodipicolinate + NADP+ + H2O <=> (2S,4S)-4-Hydroxy-2,3,4,5-tetrahydrodipicolinate + NADPH + H+ (R04199, EC 1.17.1.8). Catalysed by 4-hydroxy-tetrahydrodipicolinate reductase: dapB.
- LL-2,6-Diaminoheptanedioate <=> meso-2,6-Diaminoheptanedioate (R02735, EC 5.1.1.7). Catalysed by diaminopimelate epimerase: dapF (KWG61_03320).
- Phosphoenolpyruvate + D-Erythrose 4-phosphate <=> 2-Dehydro-3-deoxy-D-arabino-heptonate 7-phosphate. Phosphoenolpyruvate + D-Erythrose 4-phosphate + H2O <=> 2-Dehydro-3-deoxy-D-arabino-heptonate 7-phosphate + Orthophosphate (R01826, EC 2.5.1.54). Catalysed by 3-deoxy-7-phosphoheptulonate synthase: aroF (KWG61_08725).
- ADP-glucose <=> Amylose. ADP-glucose + Amylose <=> ADP + Amylose (R02421, EC 2.4.1.21). Catalysed by starch synthase: glgA (KWG61_07475).
- Ammonia <=> L-Glutamine. ATP + L-Glutamate + Ammonia <=> ADP + Orthophosphate + L-Glutamine (R00253, EC 6.3.1.2). Catalysed by glutamine synthetase: KWG61_09405.
- L-Glutamine <=> Carbamoyl phosphate. 2 ATP + L-Glutamine + HCO3- + H2O <=> 2 ADP + Orthophosphate + L-Glutamate + Carbamoyl phosphate (R00575, EC 6.3.5.5). Catalysed by carbamoyl-phosphate synthase small subunit: carA (KWG61_01385).
- dTDP-glucose <=> dTDP-4-oxo-6-deoxy-D-glucose. dTDP-glucose <=> dTDP-4-oxo-6-deoxy-D-glucose + H2O (R06513, EC 4.2.1.46). Catalysed by dTDP-glucose 4,6-dehydratase: rfbB (KWG61_13445).
- dTDP-4-oxo-6-deoxy-D-glucose <=> dTDP-4-dehydro-beta-L-rhamnose (R06514, EC 5.1.3.13). Catalysed by dTDP-4-dehydrorhamnose 3,5-epimerase: rfbC (KWG61_13450).
- alpha-Isopropylmalate <=> 2-Isopropylmaleate. alpha-Isopropylmalate <=> 2-Isopropylmaleate + H2O (R03968, EC 4.2.1.33). Catalysed by 3-isopropylmalate/(R)-2-methylmalate dehydratase large subunit: leuC (KWG61_03935).
- (2R,3S)-3-Isopropylmalate <=> 2-Isopropylmaleate. (2R,3S)-3-Isopropylmalate <=> 2-Isopropylmaleate + H2O (R04001, EC 4.2.1.33). Catalysed by 3-isopropylmalate/(R)-2-methylmalate dehydratase large subunit: leuC.
- Pyruvate <=> Phosphoenolpyruvate. ATP + Pyruvate <=> ADP + Phosphoenolpyruvate (R00200, EC 2.7.1.40). Catalysed by pyruvate kinase: pyk (KWG61_14450).
- L-Cystathionine <=> L-Homocysteine. L-Cystathionine + H2O <=> L-Homocysteine + Ammonia + Pyruvate (R01286, EC 4.4.1.13). Catalysed by cysteine-S-conjugate beta-lyase: KWG61_13545.
- 2-(2'-Methylthio)ethylmalic acid <=> 3-(2'-Methylthio)ethylmalic acid (R08620, EC 4.2.1.170). Catalysed by 3-isopropylmalate/(R)-2-methylmalate dehydratase large subunit: leuC.
- D-Glycerate <=> 2-Phospho-D-glycerate. D-Glycerate + ATP <=> 2-Phospho-D-glycerate + ADP (R08572, EC 2.7.1.165). Catalysed by glycerate 2-kinase: KWG61_00605.
- 2-Phospho-D-glycerate <=> Phosphoenolpyruvate. 2-Phospho-D-glycerate <=> Phosphoenolpyruvate + H2O (R00658, EC 4.2.1.11). Catalysed by enolase 1/2/3: eno (KWG61_04585).
- 2-Phospho-D-glycerate <=> 3-Phospho-D-glycerate (R01518, EC 5.4.2.11). Catalysed by 2,3-bisphosphoglycerate-dependent phosphoglycerate mutase: KWG61_01505.
- Ammonia <=> L-Glutamine. L-Glutamine + H2O <=> L-Glutamate + Ammonia (R00256, EC 6.3.5.5). Catalysed by carbamoyl-phosphate synthase small subunit: carA.
- L-Proline <=> (S)-1-Pyrroline-5-carboxylate. L-Proline + NAD+ <=> (S)-1-Pyrroline-5-carboxylate + NADH + H+ (R01248, EC 1.5.1.2). Catalysed by pyrroline-5-carboxylate reductase: proC (KWG61_03800).
- L-Proline <=> (S)-1-Pyrroline-5-carboxylate. L-Proline + NADP+ <=> (S)-1-Pyrroline-5-carboxylate + NADPH + H+ (R01251, EC 1.5.1.2). Catalysed by pyrroline-5-carboxylate reductase: proC.
- D-Glyceraldehyde 3-phosphate <=> 3-Phospho-D-glyceroyl phosphate. D-Glyceraldehyde 3-phosphate + Orthophosphate + NAD+ <=> 3-Phospho-D-glyceroyl phosphate + NADH + H+ (R01061, EC 1.2.1.12). Catalysed by glyceraldehyde 3-phosphate dehydrogenase (phosphorylating): gap (KWG61_07710).
- D-Ribose 5-phosphate <=> D-Ribulose 5-phosphate (R01056, EC 5.3.1.6). Catalysed by ribose 5-phosphate isomerase B: rpiB (KWG61_04215).
- Starch <=> D-Glucose 1-phosphate. Starch + Orthophosphate <=> Amylose + D-Glucose 1-phosphate (R02111, EC 2.4.1.1). Catalysed by 4-alpha-glucanotransferase: KWG61_02960.
- Starch <=> Maltose + Dextrin. Starch <=> Dextrin + Maltose (R02112, EC 3.2.1.1). Catalysed by alpha-amylase: KWG61_10155.
- Maltodextrin <=> Maltose. Maltodextrin + H2O <=> Maltose (R11262, EC 3.2.1.1). Catalysed by alpha-amylase: KWG61_10155.
- L-Homoserine <=> O-Succinyl-L-homoserine. Succinyl-CoA + L-Homoserine <=> CoA + O-Succinyl-L-homoserine (R01777, EC 2.3.1.46). Catalysed by homoserine O-succinyltransferase/O-acetyltransferase: metA (KWG61_13025).
- IMP <=> 1-(5'-Phosphoribosyl)-5-formamido-4-imidazolecarboxamide. IMP + H2O <=> 1-(5'-Phosphoribosyl)-5-formamido-4-imidazolecarboxamide (R01127, EC 3.5.4.10). Catalysed by phosphoribosylaminoimidazolecarboxamide formyltransferase / IMP cyclohydrolase: purH (KWG61_11565).
- 5-Phosphoribosylamine <=> 5-Phospho-alpha-D-ribose 1-diphosphate. 5-Phosphoribosylamine + Diphosphate + L-Glutamate <=> L-Glutamine + 5-Phospho-alpha-D-ribose 1-diphosphate + H2O (R01072, EC 2.4.2.14). Catalysed by amidophosphoribosyltransferase: purF (KWG61_02085), purF (KWG61_02090).
- alpha-D-Glucose <=> beta-D-Glucose (R01602, EC 5.1.3.3). Catalysed by aldose 1-epimerase: KWG61_08050.
- N-Acetylornithine <=> N-Acetyl-L-glutamate 5-semialdehyde. N-Acetylornithine + 2-Oxoglutarate <=> N-Acetyl-L-glutamate 5-semialdehyde + L-Glutamate (R02283, EC 2.6.1.11). Catalysed by acetylornithine/N-succinyldiaminopimelate aminotransferase: KWG61_03425.
- Bilirubin beta-diglucuronide <=> D-Urobilinogen. Bilirubin beta-diglucuronide + 2 H2O + 3 Reduced acceptor <=> D-Urobilinogen + 2 D-Glucuronate + 3 Acceptor (R04979, EC 3.2.1.31). Catalysed by beta-glucuronidase: KWG61_11085.
- 5-Phosphoribosylamine <=> 5'-Phosphoribosylglycinamide. ATP + 5-Phosphoribosylamine + Glycine <=> ADP + Orthophosphate + 5'-Phosphoribosylglycinamide (R04144, EC 6.3.4.13). Catalysed by phosphoribosylamine---glycine ligase: KWG61_02520.
- 5'-Phosphoribosylglycinamide <=> 5'-Phosphoribosyl-N-formylglycinamide. 10-Formyltetrahydrofolate + 5'-Phosphoribosylglycinamide <=> Tetrahydrofolate + 5'-Phosphoribosyl-N-formylglycinamide (R04325, EC 2.1.2.2). Catalysed by phosphoribosylglycinamide formyltransferase 1: purN (KWG61_11570).
- 2-(Formamido)-N1-(5'-phosphoribosyl)acetamidine <=> Aminoimidazole ribotide. ATP + 2-(Formamido)-N1-(5'-phosphoribosyl)acetamidine <=> ADP + Orthophosphate + Aminoimidazole ribotide (R04208, EC 6.3.3.1). Catalysed by phosphoribosylformylglycinamidine cyclo-ligase: purM (KWG61_11575).
- 5-Carboxyamino-1-(5-phospho-D-ribosyl)imidazole <=> 1-(5-Phospho-D-ribosyl)-5-amino-4-imidazolecarboxylate (R07405, EC 5.4.99.18). Catalysed by 5-(carboxyamino)imidazole ribonucleotide mutase: purE (KWG61_11585).
- 1-(5'-Phosphoribosyl)-5-amino-4-imidazolecarboxamide <=> 1-(5'-Phosphoribosyl)-5-formamido-4-imidazolecarboxamide. 10-Formyltetrahydrofolate + 1-(5'-Phosphoribosyl)-5-amino-4-imidazolecarboxamide <=> Tetrahydrofolate + 1-(5'-Phosphoribosyl)-5-formamido-4-imidazolecarboxamide (R04560, EC 2.1.2.3). Catalysed by phosphoribosylaminoimidazolecarboxamide formyltransferase / IMP cyclohydrolase: purH.
- Sucrose <=> D-Fructose. Sucrose + H2O <=> D-Fructose + D-Glucose (R00801, EC 3.2.1.26). Catalysed by beta-fructofuranosidase: KWG61_03580.

The pathway described above: Biosynthesis of secondary metabolites - Allobaculum sp. Allo2
KEGG pathway allo01110
Class: Pathway map
